Cardiolipin Biosynthesis CL(18:2(9Z,12Z)/20:4(5Z,8Z,11Z,14Z)/18:2(9Z,12Z)/22:5(4Z,7Z,10Z,13Z,16Z)) (SMP0029453, PW030330)

Organism: Homo sapiens
Category: Metabolite Pathway / Metabolic

Description
Cardiolipin (CL) is an important component of the inner mitochondrial membrane where it constitutes about 20% of the total lipid composition. It is essential for the optimal function of numerous enzymes that are involved in mitochondrial energy metabolism. (Wikipedia) Cardiolipin biosynthesis occurs mainly in the mitochondria, but there also exists an alternative synthesis route for CDP-diacylglycerol that takes place in the endoplasmic reticulum. This second route may supplement this pathway. All membrane-localized enzymes are coloured dark green in the image. First, dihydroxyacetone phosphate (or glycerone phosphate) from glycolysis is used by the cytosolic enzyme glycerol-3-phosphate dehydrogenase [NAD(+)] to synthesize sn-glycerol 3-phosphate. Second, the mitochondrial outer membrane enzyme glycerol-3-phosphate acyltransferase esterifies an acyl-group to the sn-1 position of sn-glycerol 3-phosphate to form 1-acyl-sn-glycerol 3-phosphate (lysophosphatidic acid or LPA). Third, the enzyme 1-acyl-sn-glycerol-3-phosphate acyltransferase converts LPA into phosphatidic acid (PA or 1,2-diacyl-sn-glycerol 3-phosphate) by esterifying an acyl-group to the sn-2 position of the glycerol backbone. PA is then transferred to the inner mitochondrial membrane to continue cardiolipin synthesis. Fourth, magnesium-dependent phosphatidate cytidylyltransferase catalyzes the conversion of PA into CDP-diacylglycerol. Fifth, CDP-diacylglycerol--glycerol-3-phosphate 3-phosphatidyltransferase synthesizes phosphatidylglycerophosphate (PGP). Sixth, phosphatidylglycerophosphatase and protein-tyrosine phosphatase dephosphorylates PGP to form phosphatidylglycerol (PG). Last, cardiolipin synthase catalyzes the synthesis of cardiolipin by transferring a phosphatidyl group from a second CDP-diacylglycerol to PG. It requires a divalent metal cation cofactor.

Proteins
Phosphatidate cytidylyltransferase 2 (CDS2, O95674); Cardiolipin synthase (CRLS1, Q9UJA2); CDP-diacylglycerol--glycerol-3-phosphate 3-phosphatidyltransferase, mitochondrial (PGS1, Q32NB8); Glycerol-3-phosphate acyltransferase 1, mitochondrial (GPAM, Q9HCL2); Glycerol-3-phosphate dehydrogenase [NAD(+)], cytoplasmic (GPD1, P21695); Phosphatidylglycerophosphatase and protein-tyrosine phosphatase 1 (PTPMT1, Q8WUK0); 1-acyl-sn-glycerol-3-phosphate acyltransferase epsilon (AGPAT5, Q9NUQ2)

Metabolites
Arachidonyl-CoA; CDP-DG(18:2(9Z,12Z)/20:4(5Z,8Z,11Z,14Z)); CDP-DG(18:2(9Z,12Z)/22:5(4Z,7Z,10Z,13Z,16Z)); CL(18:2(9Z,12Z)/20:4(5Z,8Z,11Z,14Z)/18:2(9Z,12Z)/22:5(4Z,7Z,10Z,13Z,16Z)); Coenzyme A; Cytidine monophosphate; Cytidine triphosphate; Dihydroxyacetone phosphate; Glycerol 3-phosphate; Hydrogen Ion; LPA(18:2(9Z,12Z)/0:0); Linoleoyl-CoA; NAD; NADH; PA(18:2(9Z,12Z)/20:4(5Z,8Z,11Z,14Z)); PG(18:2(9Z,12Z)/20:4(5Z,8Z,11Z,14Z)); PGP(18:2(9Z,12Z)/20:4(5Z,8Z,11Z,14Z)); Phosphate; Pyrophosphate; Water

Reactions and transport
1. NADH + Dihydroxyacetone phosphate + Hydrogen Ion => NAD + Glycerol 3-phosphate; catalysed by Glycerol-3-phosphate dehydrogenase [NAD(+)], cytoplasmic (GPD1)
2. Linoleoyl-CoA + Glycerol 3-phosphate => Coenzyme A + LPA(18:2(9Z,12Z)/0:0); catalysed by Glycerol-3-phosphate acyltransferase 1, mitochondrial (GPAM)
3. Arachidonyl-CoA + LPA(18:2(9Z,12Z)/0:0) => Coenzyme A + PA(18:2(9Z,12Z)/20:4(5Z,8Z,11Z,14Z)); catalysed by 1-acyl-sn-glycerol-3-phosphate acyltransferase epsilon (AGPAT5)
4. Cytidine triphosphate + PA(18:2(9Z,12Z)/20:4(5Z,8Z,11Z,14Z)) => CDP-DG(18:2(9Z,12Z)/20:4(5Z,8Z,11Z,14Z)) + Pyrophosphate; catalysed by Phosphatidate cytidylyltransferase 2 (CDS2); EC 2.7.7.41
5. CDP-DG(18:2(9Z,12Z)/20:4(5Z,8Z,11Z,14Z)) + Glycerol 3-phosphate => Cytidine monophosphate + PGP(18:2(9Z,12Z)/20:4(5Z,8Z,11Z,14Z)); catalysed by CDP-diacylglycerol--glycerol-3-phosphate 3-phosphatidyltransferase, mitochondrial (PGS1); EC 2.7.8.5
6. Water + PGP(18:2(9Z,12Z)/20:4(5Z,8Z,11Z,14Z)) => PG(18:2(9Z,12Z)/20:4(5Z,8Z,11Z,14Z)) + Phosphate; catalysed by Phosphatidylglycerophosphatase and protein-tyrosine phosphatase 1 (PTPMT1)
7. PG(18:2(9Z,12Z)/20:4(5Z,8Z,11Z,14Z)) + CDP-DG(18:2(9Z,12Z)/22:5(4Z,7Z,10Z,13Z,16Z)) => Cytidine monophosphate + CL(18:2(9Z,12Z)/20:4(5Z,8Z,11Z,14Z)/18:2(9Z,12Z)/22:5(4Z,7Z,10Z,13Z,16Z)); catalysed by Cardiolipin synthase (CRLS1)

Linked pathways
Glycolysis via Dihydroxyacetone phosphate

References
PMID 16678169, PMID 21173190, PMID 22409430, PMID 18238778, PMID 16460752, PMID 24549054, PMID 7772607, PMID 14702039, PMID 17974005